One subsystem of AGORA2 Acinetobacter baumannii Naval 57, a genome-scale metabolic model of Acinetobacter baumannii Naval 57, version 2.01: 19 reactions and 19 genes.

1. L-aspartate oxidase, EC 1.4.3.16
   L-aspartate + H2O + O2 → Hydrogen peroxide + Ammonium + Oxaloacetate  (cytosol)
   Genes: ACINNAV57_RS15985

2. L-aspartate oxidase, EC 1.4.3.16
   L-aspartate + Fumarate → H+ + Iminoaspartate + Succinate  (cytosol)

3. quinolinate synthase, EC 4.1.99.-
   Dihydroxyacetone phosphate + Iminoaspartate → 2 H2O + phosphate + quinolinate(2-)  (cytosol)
   Genes: 903927.3.1068.peg

4. Nicotinate-Nucleotide Diphosphorylase (Carboxylating), EC 2.4.2.19
   2 H+ + 5-Phospho-alpha-D-ribose 1-diphosphate + quinolinate(2-) → CO2 + Nicotinate D-ribonucleotide + Diphosphate  (cytosol)
   Genes: 903927.3.3146.peg

5. Nicotinate-Nucleotide Adenylyltransferase, EC 2.7.7.1, 2.7.7.18
   ATP + H+ + Nicotinate D-ribonucleotide → Deamino-NAD+ + Diphosphate  (cytosol)
   Genes: 903927.3.2272_6.peg

6. NAD synthase (nh3), EC 6.3.1.5, 6.3.5.1
   ATP + Deamino-NAD+ + Ammonium → AMP + H+ + NAD+ + Diphosphate  (cytosol)
   Genes: 903927.3.1406.peg

7. NAD Synthase (Glutamine-Hydrolysing), EC 6.3.5.1
   ATP + Deamino-NAD+ + L-glutamine + H2O → AMP + L-glutamate + H+ + NAD+ + Diphosphate  (cytosol)
   Genes: ACINNAV57_RS11840

8. Nicotinate-nucleotide dimethylbenzimidazole phosphoribosyltransferase, EC 2.4.2.21
   5,6-Dimethylbenzimidazole + Nicotinate D-ribonucleotide → N1-(5-Phospho-alpha-D-ribosyl)-5,6-dimethylbenzimidazole + H+ + Nicotinate  (cytosol)
   Genes: ACINNAV57_RS17960

9. NAPRTase, EC 2.4.2.11
   H+ + Nicotinate + 5-Phospho-alpha-D-ribose 1-diphosphate → Nicotinate D-ribonucleotide + Diphosphate  (cytosol)
   Genes: ACINNAV57_RS11400

10. Nicotinate D-Ribonucleotide Phosphohydrolase, EC 3.1.3.-, 3.1.3.5
   H2O + Nicotinate D-ribonucleotide → Nicotinate D-ribonucleoside + phosphate  (cytosol)
   Genes: ACINNAV57_RS17440

11. nucleotide phosphatase, EC 2.4.2.1
   H+ + Nicotinate + alpha-D-Ribose 1-phosphate ⇌ Nicotinate D-ribonucleoside + phosphate  (cytosol)
   Genes: ACINNAV57_RS11100

12. L-aspartate oxidase, EC 1.4.3.16
   L-aspartate + O2 → Hydrogen peroxide + H+ + Iminoaspartate  (cytosol)
   Genes: 903927.3.2252.peg

13. NAD Kinase, EC 2.7.1.23
   ATP + NAD+ → ADP + H+ + NADP+  (cytosol)
   Genes: ACINNAV57_RS08860

14. NAD kinase (dTTP), EC 2.7.1.23
   dTTP + NAD+ → dTDP + H+ + NADP+  (cytosol)
   Genes: ACINNAV57_RS08860

15. Purine-Nucleoside Phosphorylase, EC 2.4.2.-, 2.4.2.1
   phosphate + N-Ribosylnicotinamide ⇌ H+ + Nicotinamide + alpha-D-Ribose 1-phosphate  (cytosol)
   Genes: ACINNAV57_RS11100

16. Nicotinamide Ribotide (NMN) Synthetase, EC 2.4.2.12
   H+ + Nicotinamide + 5-Phospho-alpha-D-ribose 1-diphosphate → NMN + Diphosphate  (cytosol)
   Genes: ACINNAV57_RS17210

17. nicotinamide-nucleotide adenylyltransferase, EC 2.7.7.1, 2.7.7.18
   ATP + H+ + NMN → NAD+ + Diphosphate  (cytosol)
   Genes: ACINNAV57_RS16080

18. nicotinamidase, EC 3.5.1.19
   H2O + Nicotinamide → Nicotinate + Ammonium  (cytosol)
   Genes: ACINNAV57_RS11115

19. NAD(P) transhydrogenase (B-specific), EC 1.6.1.1
   NAD+ + NADPH ⇌ NADH + NADP+  (cytosol)
   Genes: ACINNAV57_RS09110 or (ACINNAV57_RS07745 or ACINNAV57_RS07740) or ACINNAV57_RS07750

Subsystem: NAD metabolism